nl2_transposed_filled_constrained (YahyaFarooqi/AntiGEM): genome-scale metabolic model of Bacillus subtilis subsp. subtilis str. 168
File nl2_transposed_filled_constrained.xml in the GitHub repository YahyaFarooqi/AntiGEM.

The model has 338 reactions, 348 metabolites and 334 genes. Metabolites by compartment: cytosol 329, extracellular space 19.
The model file names no subsystems; reactions are grouped by the subsystem or pathway that their identifiers have in BiGG, VMH, KEGG or MetaCyc, so a group may be only a fragment of its pathway.

Subsystems (reactions, genes):
- Lipids: 28, 21
- Nucleotide Salvage Pathway: 27, 20
- Cofactor and Prosthetic Group Biosynthesis: 24, 24
- Exchange and demand reactions: 17, 0
- Membrane Lipid Metabolism: 17, 10
- Cell Envelope Biosynthesis: 17, 18
- Purine and Pyrimidine Biosynthesis: 16, 15
- Valine, leucine, and isoleucine metabolism: 15, 14
- Tyrosine, Tryptophan, and Phenylalanine Metabolism: 12, 13
- Arginine and proline metabolism: 10, 15
- Transport, extracellular: 9, 6
- Amino acids and related molecules: 9, 10
- Threonine and Lysine Metabolism: 9, 11
- Cell wall: 9, 13
- Folate Metabolism: 8, 10
- Citric Acid Cycle: 8, 14
- Glycolysis / Gluconeogenesis: 7, 11
- Methionine Metabolism: 7, 6
- Fatty acid synthesis: 7, 9
- Transport: 6, 11
- Histidine metabolism: 6, 6
- Fatty Acid Degradation: 5, 9
- Alternate Carbon Metabolism: 5, 4
- Pentose phosphate pathway: 5, 4
- Alanine and Aspartate Metabolism: 4, 6
- Glycine and Serine Metabolism: 4, 4
- Nucleotides and nucleic acids: 4, 6
- Membrane bioenergetics: 3, 10
- Valine, leucine and isoleucine degradation: 3, 4
- Coenzymes and prosthetic groups: 2, 2
- Biomass and maintenance functions: 2, 0
- Oxidative Phosphorylation: 2, 12
- Nucleotide Metabolism: 2, 2
- Purine metabolism: 2, 2
- Terpenoid backbone biosynthesis: 2, 0
- Teichoic acid biosynthesis: 2, 3
- Glutamate metabolism: 2, 3
- Glyoxylate and dicarboxylate metabolism: 2, 4
- Anaplerotic Reactions: 2, 2
- Ubiquinone and other terpenoid-quinone biosynthesis: 1, 1
- Fructose and mannose metabolism: 1, 2
- Carbohydrate Metabolism: 1, 1
- Sulfur metabolism: 1, 1
- Alternate Carbon, Butanediol Metabolism: 1, 7
- Purine metabolism (De novo): 1, 2
- Glycerolipid metabolism: 1, 2
- ROS Detoxification: 1, 3
- Cholesterol metabolism: 1, 0
- Folate biosynthesis: 1, 1
- Butanoate metabolism: 1, 0
- Glycerophospholipid metabolism: 1, 1
- Pyrimidine metabolism: 1, 1
- Nucleotides: 1, 1
- Carbohydrates and related molecules: 1, 3
- Phosphate and sulfur: 1, 2
- Aminosugars metabolism: 1, 2

Biomass reaction B subtilis biomass  demand: 0.000367 10-Formyltetrahydrofolate + 0.266902 L-Alanine + 0.00467 AMP + 0.193021 L-Arginine + 0.147987 L-Asparagine + 0.148014 L-Aspartate + 105.053 ATP + 0.003205 Calcium + 5e-06 Cardiolipin B subtilis + 0.000251 CDP + 0.001042 CMP + 0.038902 CTP + 0.05699 L-Cysteine + 0.00011 Diglucosyl 1 2 diacylglycerol + 0.022982 DATP + 0.01738 DCTP + 0.017398 DGTP + 0.022899 DTTP + 0.00345 Iron (Fe3+) + 0.00018 GDP + 0.260335 L-Glutamine + 0.260378 L-Glutamate + 0.408288 Glycine + 0.000503 GMP + 0.003624 Glycerol teichoic acid n45 unlinked unsubstituted + 0.002347 Glycerol teichoic acid n45 unlinked D ala substituted + 0.001819 Glycerol teichoic acid n45 unlinked glucose substituted + 0.062667 GTP + 105 H2O + 0.081739 L-Histidine + 0.269905 L-Isoleucine + 0.706312 Potassium + 0.346445 L-Leucine + 7e-06 Lipoteichoic acid n24 linked glucose substituted + 6e-06 Lipoteichoic acid n24 linked N acetyl D glucosamine + 1.8e-05 Lipoteichoic acid n24 linked D alanine substituted + 1.5e-05 Lipoteichoic acid n24 linked unsubstituted + 0.323093 L-Lysine + 2.2e-05 Lysylphophatidylglycerol + 8.6e-05 Monoglucosyl 1 2 diacylglycerol + 0.113326 L-Methionine + 0.101714 Magnesium + 0.000266 Menaquinol 7 + 0.016164 Nicotinamide adenine dinucleotide + 0.000934 Nicotinamide adenine dinucleotide phosphate + 0.000216 Nicotinamide adenine dinucleotide phosphate - reduced + 0.101817 Peptidoglycan subunit of Bacillus subtilis + 0.000176 Phosphatidylglycerol B subtils + 0.175939 L-Phenylalanine + 0.000918 Diphosphate + 0.160642 L-Proline + 0.00056 Phosphatidylethanolamine B subtilis + 0.216213 L-Serine + 6.6e-05 Triglucosyl 1 2 diacylglycerol + 0.003112 Minor teichoic acid acetylgalactosamine glucose phosphate n30 + 0.186317 L-Threonine + 0.054336 L-Tryptophan + 0.110824 L-Tyrosine + 0.041501 UTP + 0.306734 L-Valine => 104.997 ADP + 105 H+ + 104.986 Phosphate